AGORA2 Escherichia coli O91: Transport, periplasmatic (part 3 of 6)
Organism: Escherichia coli O91
1143 reactions.

reaction | equation | compartment | EC | gene rule | PMID
crotonobetaine diffusion extracellular to periplasm | crotonobetaine [extracellular space] ⇌ crotonobetaine [periplasm] | several | - | - | -
Crotonobetaine transport, periplasmatic | crotonobetaine [cytosol] → crotonobetaine [periplasm] | several | - | - | -
Cu2+ diffusion extracellular to periplasm | Cu2+ [extracellular space] ⇌ Cu2+ [periplasm] | several | - | - | -
Copper transport via ABC system, periplasmatic | ATP [cytosol] + Cu2+ [periplasm] + H2O [cytosol] → ADP [cytosol] + Cu2+ [cytosol] + H+ [cytosol] + phosphate [cytosol] | several | - | - | -
Copper export via ATPase, periplasmatic | ATP [cytosol] + Cu2+ [cytosol] + H2O [cytosol] → ADP [cytosol] + Cu2+ [periplasm] + H+ [cytosol] + phosphate [cytosol] | several | - | - | -
cerivastatin-M1-glucuronide diffusion extracellular to periplasm | cerivastatin-M1-glucuronide [extracellular space] ⇌ cerivastatin-M1-glucuronide [periplasm] | several | - | - | -
Glucuronate transport in via proton symport cerivastatin-M1-glucuronide, periplasmatic | cerivastatin-M1-glucuronide [periplasm] + H+ [periplasm] → cerivastatin-M1-glucuronide [cytosol] + H+ [cytosol] | several | - | - | -
cerivastatin-M23-glucuronide diffusion extracellular to periplasm | cerivastatin-M23-glucuronide [extracellular space] ⇌ cerivastatin-M23-glucuronide [periplasm] | several | - | - | -
Glucuronate transport in via proton symport cerivastatin-M23-glucuronide, periplasmatic | cerivastatin-M23-glucuronide [periplasm] + H+ [periplasm] → cerivastatin-M23-glucuronide [cytosol] + H+ [cytosol] | several | - | - | -
Cyanate diffusion extracellular to periplasm | Cyanate [extracellular space] ⇌ Cyanate [periplasm] | several | - | - | -
Cyanate transport via proton symport, periplasmatic | Cyanate [periplasm] + H+ [periplasm] → Cyanate [cytosol] + H+ [cytosol] | several | - | - | -
Cytidine diffusion extracellular to periplasm | Cytidine [extracellular space] ⇌ Cytidine [periplasm] | several | - | - | -
cytidine transport in via proton symport, periplasmatic | Cytidine [periplasm] + H+ [periplasm] → Cytidine [cytosol] + H+ [cytosol] | several | - | - | -
Cytidine Transport in via Sodium Symport, periplasmatic | Cytidine [periplasm] + Sodium [periplasm] → Cytidine [cytosol] + Sodium [cytosol] | several | - | - | -
Clonazepam diffusion extracellular to periplasm | Clonazepam [extracellular space] ⇌ Clonazepam [periplasm] | several | - | - | -
Deaminated Amiodarone Glucuronide (M14) diffusion extracellular to periplasm | Deaminated Amiodarone Glucuronide (M14) [extracellular space] ⇌ Deaminated Amiodarone Glucuronide (M14) [periplasm] | several | - | - | -
Glucuronate transport in via proton symport Deaminated Amiodarone Glucuronide (M14), periplasmatic | Deaminated Amiodarone Glucuronide (M14) [periplasm] + H+ [periplasm] → Deaminated Amiodarone Glucuronide (M14) [cytosol] + H+ [cytosol] | several | - | - | -
beta-glucuronidase reaction product export Deaminated Amiodarone (M5), periplasmatic | Deaminated Amiodarone (M5) [cytosol] → Deaminated Amiodarone (M5) [periplasm] | several | - | - | -
Deaminated Amiodarone (M5) diffusion extracellular to periplasm | Deaminated Amiodarone (M5) [extracellular space] ⇌ Deaminated Amiodarone (M5) [periplasm] | several | - | - | -
2-deoxyadenosine diffusion extracellular to periplasm | 2-deoxyadenosine [extracellular space] ⇌ 2-deoxyadenosine [periplasm] | several | - | - | -
deoxyadenosine transport in via proton symport reversible, periplasmatic | 2-deoxyadenosine [periplasm] + H+ [periplasm] ⇌ 2-deoxyadenosine [cytosol] + H+ [cytosol] | several | - | - | -
Diclofenac Acyl Glucuronide diffusion extracellular to periplasm | Diclofenac Acyl Glucuronide [extracellular space] ⇌ Diclofenac Acyl Glucuronide [periplasm] | several | - | - | -
Glucuronate transport in via proton symport Diclofenac Acyl Glucuronide, periplasmatic | Diclofenac Acyl Glucuronide [periplasm] + H+ [periplasm] → Diclofenac Acyl Glucuronide [cytosol] + H+ [cytosol] | several | - | - | -
beta-glucuronidase reaction product export Diclofenac, periplasmatic | Diclofenac [cytosol] → Diclofenac [periplasm] | several | - | - | -
Diclofenac diffusion extracellular to periplasm | Diclofenac [extracellular space] ⇌ Diclofenac [periplasm] | several | - | - | -
Deoxycytidine diffusion extracellular to periplasm | Deoxycytidine [extracellular space] ⇌ Deoxycytidine [periplasm] | several | - | - | -
deoxycytidine transport in via proton symport reversible, periplasmatic | Deoxycytidine [periplasm] + H+ [periplasm] ⇌ Deoxycytidine [cytosol] + H+ [cytosol] | several | - | - | -
Di-N-Desethylamiodarone Glucuronide Conjugate (DDEA_Glc)  diffusion extracellular to periplasm | Di-N-Desethylamiodarone Glucuronide Conjugate (DDEA_Glc) [extracellular space] ⇌ Di-N-Desethylamiodarone Glucuronide Conjugate (DDEA_Glc) [periplasm] | several | - | - | -
Glucuronate transport in via proton symport Di-N-Desethylamiodarone Glucuronide Conjugate (DDEA_Glc), periplasmatic | Di-N-Desethylamiodarone Glucuronide Conjugate (DDEA_Glc) [periplasm] + H+ [periplasm] → Di-N-Desethylamiodarone Glucuronide Conjugate (DDEA_Glc) [cytosol] + H+ [cytosol] | several | - | - | -
beta-glucuronidase reaction product export Di-N-Desethylamiodarone (DDEA), periplasmatic | Di-N-Desethylamiodarone (DDEA) [cytosol] → Di-N-Desethylamiodarone (DDEA) [periplasm] | several | - | - | -
Di-N-Desethylamiodarone (DDEA)  diffusion extracellular to periplasm | Di-N-Desethylamiodarone (DDEA) [extracellular space] ⇌ Di-N-Desethylamiodarone (DDEA) [periplasm] | several | - | - | -
Desmethylastemozole Glucuronide diffusion extracellular to periplasm | Desmethylastemozole Glucuronide [extracellular space] ⇌ Desmethylastemozole Glucuronide [periplasm] | several | - | - | -
Glucuronate transport in via proton symport Desmethylastemozole Glucuronide, periplasmatic | Desmethylastemozole Glucuronide [periplasm] + H+ [periplasm] → Desmethylastemozole Glucuronide [cytosol] + H+ [cytosol] | several | - | - | -
beta-glucuronidase reaction product export Desmethylastemizole, periplasmatic | Desmethylastemizole [cytosol] → Desmethylastemizole [periplasm] | several | - | - | -
Desmethylastemizole diffusion extracellular to periplasm | Desmethylastemizole [extracellular space] ⇌ Desmethylastemizole [periplasm] | several | - | - | -
Gemcitabine diffusion extracellular to periplasm | Gemcitabine [extracellular space] ⇌ Gemcitabine [periplasm] | several | - | - | -
Cytidine Deaminase (Gemcitabine), periplasmatic | Gemcitabine + H2O + H+ → 2,2-Difluorodeoxyuridine + Ammonium | periplasm | - | - | -
2,2-Difluorodeoxyuridine diffusion extracellular to periplasm | 2,2-Difluorodeoxyuridine [extracellular space] ⇌ 2,2-Difluorodeoxyuridine [periplasm] | several | - | - | -
Deoxyguanosine diffusion extracellular to periplasm | Deoxyguanosine [extracellular space] ⇌ Deoxyguanosine [periplasm] | several | - | - | -
deoxyguanosine transport in via proton symport, periplasmatic | Deoxyguanosine [periplasm] + H+ [periplasm] → Deoxyguanosine [cytosol] + H+ [cytosol] | several | - | - | -
5,6-Dihydro-5-fluorouracil diffusion extracellular to periplasm | 5,6-Dihydro-5-fluorouracil [extracellular space] ⇌ 5,6-Dihydro-5-fluorouracil [periplasm] | several | - | - | -
5,6-Dihydro 5-Fluoro Uracil Transport via Faciliated Diffusion, periplasmatic | 5,6-Dihydro-5-fluorouracil [periplasm] ⇌ 5,6-Dihydro-5-fluorouracil [cytosol] | several | - | - | -
2,3-dihydroxicinnamic acid diffusion extracellular to periplasm | 2,3-dihydroxicinnamic acid [extracellular space] ⇌ 2,3-dihydroxicinnamic acid [periplasm] | several | - | - | -
2,3-dihydroxicinnamic acid transport in via proton symport reversible, periplasmatic | 2,3-dihydroxicinnamic acid [periplasm] + H+ [periplasm] ⇌ 2,3-dihydroxicinnamic acid [cytosol] + H+ [cytosol] | several | - | - | -
3-(2,3-Dihydroxyphenyl)propanoate diffusion extracellular to periplasm | 3-(2,3-Dihydroxyphenyl)propanoate [extracellular space] ⇌ 3-(2,3-Dihydroxyphenyl)propanoate [periplasm] | several | - | - | -
3-(2,3-Dihydroxyphenyl)propanoate transport in via proton symport reversible, periplasmatic | 3-(2,3-Dihydroxyphenyl)propanoate [periplasm] + H+ [periplasm] ⇌ 3-(2,3-Dihydroxyphenyl)propanoate [cytosol] + H+ [cytosol] | several | - | - | -
Digoxin 16-Glucuronide diffusion extracellular to periplasm | Digoxin 16-Glucuronide [extracellular space] ⇌ Digoxin 16-Glucuronide [periplasm] | several | - | - | -
Glucuronate transport in via proton symport Digoxin 16-Glucuronide, periplasmatic | Digoxin 16-Glucuronide [periplasm] + H+ [periplasm] → Digoxin 16-Glucuronide [cytosol] + H+ [cytosol] | several | - | - | -
beta-glucuronidase reaction product export Digoxin, periplasmatic | Digoxin [cytosol] → Digoxin [periplasm] | several | - | - | -
Digoxin diffusion extracellular to periplasm | Digoxin [extracellular space] ⇌ Digoxin [periplasm] | several | - | - | -
Deoxyinosine diffusion extracellular to periplasm | Deoxyinosine [extracellular space] ⇌ Deoxyinosine [periplasm] | several | - | - | -
deoxyinosine transport in via proton symport, periplasmatic | Deoxyinosine [periplasm] + H+ [periplasm] → Deoxyinosine [cytosol] + H+ [cytosol] | several | - | - | -
Deleobuvir Glucuronide diffusion extracellular to periplasm | Deleobuvir Glucuronide [extracellular space] ⇌ Deleobuvir Glucuronide [periplasm] | several | - | - | -
Glucuronate transport in via proton symport Deleobuvir Glucuronide, periplasmatic | Deleobuvir Glucuronide [periplasm] + H+ [periplasm] → Deleobuvir Glucuronide [cytosol] + H+ [cytosol] | several | - | - | -
beta-glucuronidase reaction product export Deleobuvir, periplasmatic | Deleobuvir [cytosol] → Deleobuvir [periplasm] | several | - | - | -
Deleobuvir diffusion extracellular to periplasm | Deleobuvir [extracellular space] ⇌ Deleobuvir [periplasm] | several | - | - | -
Dimethylamine diffusion extracellular to periplasm | Dimethylamine [extracellular space] ⇌ Dimethylamine [periplasm] | several | - | - | -
Dimethylamine transport via proton symport, reversible, periplasmatic | Dimethylamine [periplasm] + H+ [periplasm] ⇌ Dimethylamine [cytosol] + H+ [cytosol] | several | - | - | -
Dimethyl sulfoxide diffusion extracellular to periplasm | Dimethyl sulfoxide [extracellular space] ⇌ Dimethyl sulfoxide [periplasm] | several | - | - | -
Dimethyl sulfide diffusion extracellular to periplasm | Dimethyl sulfide [extracellular space] ⇌ Dimethyl sulfide [periplasm] | several | - | - | -
beta-glucuronidase reaction product export 5-O-Desmethyl Donepezil, periplasmatic | 5-O-Desmethyl Donepezil [cytosol] → 5-O-Desmethyl Donepezil [periplasm] | several | - | - | -
5-O-Desmethyl Donepezil diffusion extracellular to periplasm | 5-O-Desmethyl Donepezil [extracellular space] ⇌ 5-O-Desmethyl Donepezil [periplasm] | several | - | - | -
beta-glucuronidase reaction product export 6-O-Desmethyldonepezil, periplasmatic | 6-O-Desmethyldonepezil [cytosol] → 6-O-Desmethyldonepezil [periplasm] | several | - | - | -
6-O-Desmethyldonepezil diffusion extracellular to periplasm | 6-O-Desmethyldonepezil [extracellular space] ⇌ 6-O-Desmethyldonepezil [periplasm] | several | - | - | -
Donepezil Metabolite M11 diffusion extracellular to periplasm | Donepezil Metabolite M11 [extracellular space] ⇌ Donepezil Metabolite M11 [periplasm] | several | - | - | -
Glucuronate transport in via proton symport Donepezil Metabolite M11, periplasmatic | Donepezil Metabolite M11 [periplasm] + H+ [periplasm] → Donepezil Metabolite M11 [cytosol] + H+ [cytosol] | several | - | - | -
Donepezil Metabolite M12 diffusion extracellular to periplasm | Donepezil Metabolite M12 [extracellular space] ⇌ Donepezil Metabolite M12 [periplasm] | several | - | - | -
Glucuronate transport in via proton symport Donepezil Metabolite M12, periplasmatic | Donepezil Metabolite M12 [periplasm] + H+ [periplasm] → Donepezil Metabolite M12 [cytosol] + H+ [cytosol] | several | - | - | -
Donepezil Metabolite M13 diffusion extracellular to periplasm | Donepezil Metabolite M13 [extracellular space] ⇌ Donepezil Metabolite M13 [periplasm] | several | - | - | -
Glucuronate transport in via proton symport Donepezil Metabolite M13, periplasmatic | Donepezil Metabolite M13 [periplasm] + H+ [periplasm] → Donepezil Metabolite M13 [cytosol] + H+ [cytosol] | several | - | - | -
Donepezil Metabolite M14 diffusion extracellular to periplasm | Donepezil Metabolite M14 [extracellular space] ⇌ Donepezil Metabolite M14 [periplasm] | several | - | - | -
Glucuronate transport in via proton symport Donepezil Metabolite M14, periplasmatic | Donepezil Metabolite M14 [periplasm] + H+ [periplasm] → Donepezil Metabolite M14 [cytosol] + H+ [cytosol] | several | - | - | -
beta-glucuronidase reaction product export Donepezil Metabolite M9, periplasmatic | Donepezil Metabolite M9 [cytosol] → Donepezil Metabolite M9 [periplasm] | several | - | - | -
Donepezil Metabolite M9 diffusion extracellular to periplasm | Donepezil Metabolite M9 [extracellular space] ⇌ Donepezil Metabolite M9 [periplasm] | several | - | - | -
Etravarine Dihydroxylated Glucuronide diffusion extracellular to periplasm | Etravarine Dihydroxylated Glucuronide [extracellular space] ⇌ Etravarine Dihydroxylated Glucuronide [periplasm] | several | - | - | -
Glucuronate transport in via proton symport Etravarine Dihydroxylated Glucuronide, periplasmatic | Etravarine Dihydroxylated Glucuronide [periplasm] + H+ [periplasm] → Etravarine Dihydroxylated Glucuronide [cytosol] + H+ [cytosol] | several | - | - | -
beta-glucuronidase reaction product export Etravarine Dihydroxylated (M4  M5  M6), periplasmatic | Etravarine Dihydroxylated (M4, M5, M6) [cytosol] → Etravarine Dihydroxylated (M4, M5, M6) [periplasm] | several | - | - | -
Etravarine Dihydroxylated (M4, M5, M6) diffusion extracellular to periplasm | Etravarine Dihydroxylated (M4, M5, M6) [extracellular space] ⇌ Etravarine Dihydroxylated (M4, M5, M6) [periplasm] | several | - | - | -
Dihydroxyvoriconazole Glucuronide diffusion extracellular to periplasm | Dihydroxyvoriconazole Glucuronide [extracellular space] ⇌ Dihydroxyvoriconazole Glucuronide [periplasm] | several | - | - | -
Glucuronate transport in via proton symport Dihydroxyvoriconazole Glucuronide, periplasmatic | Dihydroxyvoriconazole Glucuronide [periplasm] + H+ [periplasm] → Dihydroxyvoriconazole Glucuronide [cytosol] + H+ [cytosol] | several | - | - | -
beta-glucuronidase reaction product export Dihydroxyvoriconazole, periplasmatic | Dihydroxyvoriconazole [cytosol] → Dihydroxyvoriconazole [periplasm] | several | - | - | -
Dihydroxyvoriconazole diffusion extracellular to periplasm | Dihydroxyvoriconazole [extracellular space] ⇌ Dihydroxyvoriconazole [periplasm] | several | - | - | -
2-deoxy-D-ribose diffusion extracellular to periplasm | 2-deoxy-D-ribose [extracellular space] ⇌ 2-deoxy-D-ribose [periplasm] | several | - | - | -
Deoxyribose transport via ABC system, periplasmatic | ATP [cytosol] + 2-deoxy-D-ribose [periplasm] + H2O [cytosol] → ADP [cytosol] + 2-deoxy-D-ribose [cytosol] + H+ [cytosol] + phosphate [cytosol] | several | - | - | -
Deoxyuridine diffusion extracellular to periplasm | Deoxyuridine [extracellular space] ⇌ Deoxyuridine [periplasm] | several | - | - | -
deoxyuridine transport in via proton symport, periplasmatic | Deoxyuridine [periplasm] + H+ [periplasm] → Deoxyuridine [cytosol] + H+ [cytosol] | several | - | - | -
Dextrorphan O-Glucuronide diffusion extracellular to periplasm | Dextrorphan O-Glucuronide [extracellular space] ⇌ Dextrorphan O-Glucuronide [periplasm] | several | - | - | -
Glucuronate transport in via proton symport Dextrorphan O-Glucuronide, periplasmatic | Dextrorphan O-Glucuronide [periplasm] + H+ [periplasm] → Dextrorphan O-Glucuronide [cytosol] + H+ [cytosol] | several | - | - | -
beta-glucuronidase reaction product export Dextrorphan, periplasmatic | Dextrorphan [cytosol] → Dextrorphan [periplasm] | several | - | - | -
Dextrorphan diffusion extracellular to periplasm | Dextrorphan [extracellular space] ⇌ Dextrorphan [periplasm] | several | - | - | -
Efavirenz Glucuronide diffusion extracellular to periplasm | Efavirenz Glucuronide [extracellular space] ⇌ Efavirenz Glucuronide [periplasm] | several | - | - | -
Glucuronate transport in via proton symport Efavirenz Glucuronide, periplasmatic | Efavirenz Glucuronide [periplasm] + H+ [periplasm] → Efavirenz Glucuronide [cytosol] + H+ [cytosol] | several | - | - | -
beta-glucuronidase reaction product export Efavirenz, periplasmatic | Efavirenz [cytosol] → Efavirenz [periplasm] | several | - | - | -
Efavirenz diffusion extracellular to periplasm | Efavirenz [extracellular space] ⇌ Efavirenz [periplasm] | several | - | - | -
Eltrombopag Glucuronide (M2) diffusion extracellular to periplasm | Eltrombopag Glucuronide (M2) [extracellular space] ⇌ Eltrombopag Glucuronide (M2) [periplasm] | several | - | - | -
Glucuronate transport in via proton symport Eltrombopag Glucuronide (M2), periplasmatic | Eltrombopag Glucuronide (M2) [periplasm] + H+ [periplasm] → Eltrombopag Glucuronide (M2) [cytosol] + H+ [cytosol] | several | - | - | -
Eltrombopag M3 (Glucuronide Conjugate) diffusion extracellular to periplasm | Eltrombopag M3 (Glucuronide Conjugate) [extracellular space] ⇌ Eltrombopag M3 (Glucuronide Conjugate) [periplasm] | several | - | - | -
Glucuronate transport in via proton symport Eltrombopag M3 (Glucuronide Conjugate), periplasmatic | Eltrombopag M3 (Glucuronide Conjugate) [periplasm] + H+ [periplasm] → Eltrombopag M3 (Glucuronide Conjugate) [cytosol] + H+ [cytosol] | several | - | - | -
Eltrombopag M4 (Glucuronide Conjugate) diffusion extracellular to periplasm | Eltrombopag M4 (Glucuronide Conjugate) [extracellular space] ⇌ Eltrombopag M4 (Glucuronide Conjugate) [periplasm] | several | - | - | -
Glucuronate transport in via proton symport Eltrombopag M4 (Glucuronide Conjugate), periplasmatic | Eltrombopag M4 (Glucuronide Conjugate) [periplasm] + H+ [periplasm] → Eltrombopag M4 (Glucuronide Conjugate) [cytosol] + H+ [cytosol] | several | - | - | -
beta-glucuronidase reaction product export Eltrombopag, periplasmatic | Eltrombopag [cytosol] → Eltrombopag [periplasm] | several | - | - | -
Eltrombopag diffusion extracellular to periplasm | Eltrombopag [extracellular space] ⇌ Eltrombopag [periplasm] | several | - | - | -
17beta-estradiol 3-glucosiduronic acid diffusion extracellular to periplasm | 17beta-estradiol 3-glucosiduronic acid [extracellular space] ⇌ 17beta-estradiol 3-glucosiduronic acid [periplasm] | several | - | - | -
Glucuronate transport in via proton symport estradiol-17-glucuronide, periplasmatic | 17beta-estradiol 3-glucosiduronic acid [periplasm] + H+ [periplasm] → 17beta-estradiol 3-glucosiduronic acid [cytosol] + H+ [cytosol] | several | - | - | -
beta-glucuronidase reaction product export estradiol, periplasmatic | Estradiol c [cytosol] → Estradiol c [periplasm] | several | - | - | -
estradiol diffusion extracellular to periplasm | Estradiol c [extracellular space] ⇌ Estradiol c [periplasm] | several | - | - | -
16-Glucuronide-estriol diffusion extracellular to periplasm | 16-Glucuronide-estriol [extracellular space] ⇌ 16-Glucuronide-estriol [periplasm] | several | - | - | -
Glucuronate transport in via proton symport estriol-16-glucuronide, periplasmatic | 16-Glucuronide-estriol [periplasm] + H+ [periplasm] → 16-Glucuronide-estriol [cytosol] + H+ [cytosol] | several | - | - | -
beta-glucuronidase reaction product export estriol, periplasmatic | Estriol c [cytosol] → Estriol c [periplasm] | several | - | - | -
estriol diffusion extracellular to periplasm | Estriol c [extracellular space] ⇌ Estriol c [periplasm] | several | - | - | -
estrone 3-glucosiduronic acid diffusion extracellular to periplasm | estrone 3-glucosiduronic acid [extracellular space] ⇌ estrone 3-glucosiduronic acid [periplasm] | several | - | - | -
Glucuronate transport in via proton symport Estrone-3-glucuronide, periplasmatic | estrone 3-glucosiduronic acid [periplasm] + H+ [periplasm] → estrone 3-glucosiduronic acid [cytosol] + H+ [cytosol] | several | - | - | -
estrone diffusion extracellular to periplasm | Estrone cytosol [extracellular space] ⇌ Estrone cytosol [periplasm] | several | - | - | -
beta-glucuronidase reaction product export estrone, periplasmatic | Estrone cytosol [cytosol] → Estrone cytosol [periplasm] | several | - | - | -
etha[c] diffusion extracellular to periplasm | Ethanolamine [extracellular space] ⇌ Ethanolamine [periplasm] | several | - | - | -
Ethanolamine transport in via proton symport, periplasmatic | Ethanolamine [periplasm] + H+ [periplasm] → Ethanolamine [cytosol] + H+ [cytosol] | several | - | - | -
ethanesulfonate diffusion extracellular to periplasm | ethanesulfonate [extracellular space] ⇌ ethanesulfonate [periplasm] | several | - | - | -
ethanesulfonate transport via ABC system, periplasmatic | ATP [cytosol] + ethanesulfonate [periplasm] + H2O [cytosol] → ADP [cytosol] + ethanesulfonate [cytosol] + H+ [cytosol] + phosphate [cytosol] | several | - | - | -
ethanol diffusion extracellular to periplasm | Ethanol [extracellular space] ⇌ Ethanol [periplasm] | several | - | - | -
ethanol reversible transport via proton symport, periplasmatic | Ethanol [periplasm] + H+ [periplasm] ⇌ Ethanol [cytosol] + H+ [cytosol] | several | - | - | -
Ezetimibe Glucuronide diffusion extracellular to periplasm | Ezetimibe Glucuronide [extracellular space] ⇌ Ezetimibe Glucuronide [periplasm] | several | - | - | -
Glucuronate transport in via proton symport Ezetimibe Glucuronide, periplasmatic | Ezetimibe Glucuronide [periplasm] + H+ [periplasm] → Ezetimibe Glucuronide [cytosol] + H+ [cytosol] | several | - | - | -
beta-glucuronidase reaction product export Ezetimibe, periplasmatic | Ezetimibe [cytosol] → Ezetimibe [periplasm] | several | - | - | -
Ezetimibe diffusion extracellular to periplasm | Ezetimibe [extracellular space] ⇌ Ezetimibe [periplasm] | several | - | - | -
formaldehyde diffusion extracellular to periplasm | formaldehyde [extracellular space] ⇌ formaldehyde [periplasm] | several | - | - | -
Free Diffusion, periplasmatic | formaldehyde [periplasm] ⇌ formaldehyde [cytosol] | several | - | - | -
5-Fluorocytosine diffusion extracellular to periplasm | 5-Fluorocytosine [extracellular space] ⇌ 5-Fluorocytosine [periplasm] | several | - | - | -
5-fluorocytosine transport via Faciliated Diffusion, periplasmatic | 5-Fluorocytosine [periplasm] ⇌ 5-Fluorocytosine [cytosol] | several | - | - | -
Fe2+ diffusion extracellular to periplasm | Fe2+ [extracellular space] ⇌ Fe2+ [periplasm] | several | - | - | -
iron (II) transport via ABC system, periplasmatic | ATP [cytosol] + Fe2+ [periplasm] + H2O [cytosol] → ADP [cytosol] + Fe2+ [cytosol] + H+ [cytosol] + phosphate [cytosol] | several | - | - | -
Fe3+ diffusion extracellular to periplasm | Fe3+ [extracellular space] ⇌ Fe3+ [periplasm] | several | - | - | -
iron (III) transport via ABC system, periplasmatic | ATP [cytosol] + Fe3+ [periplasm] + H2O [cytosol] → ADP [cytosol] + Fe3+ [cytosol] + H+ [cytosol] + phosphate [cytosol] | several | 3.6.3.30 | - | -
iron III transport, periplasmatic | Fe3+ [periplasm] → Fe3+ [cytosol] | several | - | - | -
Ferrichrome diffusion extracellular to periplasm | Ferrichrome [extracellular space] ⇌ Ferrichrome [periplasm] | several | - | - | -
Ferrichrome transport via ABC module, periplasmatic | ATP [cytosol] + Ferrichrome [periplasm] + H2O [cytosol] → ADP [cytosol] + Ferrichrome [cytosol] + H+ [cytosol] + phosphate [cytosol] | several | 3.6.3.34 | - | -
Folate secretion, periplasmatic | Folate [cytosol] → Folate [periplasm] | several | - | - | -
Folate diffusion extracellular to periplasm | Folate [extracellular space] ⇌ Folate [periplasm] | several | - | - | -
Formate diffusion extracellular to periplasm | Formate [extracellular space] ⇌ Formate [periplasm] | several | - | - | -
formate transport in via proton symport, periplasmatic | Formate [periplasm] + H+ [periplasm] ⇌ Formate [cytosol] + H+ [cytosol] | several | - | - | -
D-Fructuronate diffusion extracellular to periplasm | D-Fructuronate [extracellular space] ⇌ D-Fructuronate [periplasm] | several | - | - | -
D-fructuronate transport via proton symport, reversible, periplasmatic | D-Fructuronate [periplasm] + H+ [periplasm] ⇌ D-Fructuronate [cytosol] + H+ [cytosol] | several | - | - | -
D-Fructose diffusion extracellular to periplasm | D-Fructose [extracellular space] ⇌ D-Fructose [periplasm] | several | - | - | -
D-fructose transport via PEP:Pyr PTS, periplasmatic | D-Fructose [periplasm] + Phosphoenolpyruvate [cytosol] → D-Fructose 1-phosphate [cytosol] + Pyruvate [cytosol] | several | - | - | -
L-Fucose 1-phosphate diffusion extracellular to periplasm | L-Fucose 1-phosphate [extracellular space] ⇌ L-Fucose 1-phosphate [periplasm] | several | - | - | -
Fucose 1-phosphate transport via phosphate antiport, periplasmatic | L-Fucose 1-phosphate [periplasm] + 2 phosphate [cytosol] ⇌ L-Fucose 1-phosphate [cytosol] + 2 phosphate [periplasm] | several | - | - | -
Fumarate diffusion extracellular to periplasm | Fumarate [extracellular space] ⇌ Fumarate [periplasm] | several | - | - | -
Fumarate transport via proton symport (2 H), periplasmatic | Fumarate [periplasm] + 2 H+ [periplasm] → Fumarate [cytosol] + 2 H+ [cytosol] | several | - | - | -
Fumarate transport via diffusion, periplasmatic | Fumarate [cytosol] ⇌ Fumarate [periplasm] | several | - | - | -
fumarate irreversible transport via symport, periplasmatic | Fumarate [periplasm] + H+ [periplasm] → Fumarate [cytosol] + H+ [cytosol] | several | - | - | -
fluvstatin-glucuronide diffusion extracellular to periplasm | fluvstatin-glucuronide [extracellular space] ⇌ fluvstatin-glucuronide [periplasm] | several | - | - | -
Glucuronate transport in via proton symport fluvstatin-glucuronide, periplasmatic | fluvstatin-glucuronide [periplasm] + H+ [periplasm] → fluvstatin-glucuronide [cytosol] + H+ [cytosol] | several | - | - | -
des-isopropyl-dihydro-fluvastatin-tetranor-glucuronide diffusion extracellular to periplasm | des-isopropyl-dihydro-fluvastatin-tetranor-glucuronide [extracellular space] ⇌ des-isopropyl-dihydro-fluvastatin-tetranor-glucuronide [periplasm] | several | - | - | -
Glucuronate transport in via proton symport des-isopropyl-dihydro-fluvastatin-tetranor-glucuronide, periplasmatic | des-isopropyl-dihydro-fluvastatin-tetranor-glucuronide [periplasm] + H+ [periplasm] → des-isopropyl-dihydro-fluvastatin-tetranor-glucuronide [cytosol] + H+ [cytosol] | several | - | - | -
beta-glucuronidase reaction product export des-isopropyl-dihydro-fluvastatin-tetranor, periplasmatic | des-isopropyl-dihydro-fluvastatin-tetranor [cytosol] → des-isopropyl-dihydro-fluvastatin-tetranor [periplasm] | several | - | - | -
des-isopropyl-dihydro-fluvastatin-tetranor diffusion extracellular to periplasm | des-isopropyl-dihydro-fluvastatin-tetranor [extracellular space] ⇌ des-isopropyl-dihydro-fluvastatin-tetranor [periplasm] | several | - | - | -
beta-glucuronidase reaction product export fluvastatin, periplasmatic | fluvastatin [cytosol] → fluvastatin [periplasm] | several | - | - | -
fluvastatin diffusion extracellular to periplasm | fluvastatin [extracellular space] ⇌ fluvastatin [periplasm] | several | - | - | -
D-Glucose 6-phosphate diffusion extracellular to periplasm | D-Glucose 6-phosphate [extracellular space] ⇌ D-Glucose 6-phosphate [periplasm] | several | - | - | -
Glucose-6-phosphate transport via phosphate antiport, periplasmatic | D-Glucose 6-phosphate [periplasm] + 2 phosphate [cytosol] → D-Glucose 6-phosphate [cytosol] + 2 phosphate [periplasm] | several | - | - | -
D-Galactonate diffusion extracellular to periplasm | D-Galactonate [extracellular space] ⇌ D-Galactonate [periplasm] | several | - | - | -
D-galactonate transport via proton symport, reversible, periplasmatic | D-Galactonate [periplasm] + H+ [periplasm] ⇌ D-Galactonate [cytosol] + H+ [cytosol] | several | - | - | -
D-Galactarate diffusion extracellular to periplasm | D-Galactarate [extracellular space] ⇌ D-Galactarate [periplasm] | several | - | - | -
galactarate transport in via proton symport, periplasmatic | D-Galactarate [periplasm] + H+ [periplasm] ⇌ D-Galactarate [cytosol] + H+ [cytosol] | several | - | - | -
galactitol diffusion extracellular to periplasm | galactitol [extracellular space] ⇌ galactitol [periplasm] | several | - | - | -
Galactitol transport via PEP:Pyr PTS, periplasmatic | galactitol [periplasm] + Phosphoenolpyruvate [cytosol] → Galactitol 1-phosphate [cytosol] + Pyruvate [cytosol] | several | - | - | -
galacturonate transport in via proton symport, periplasmatic | D-Galacturonate [cytosol] + H+ [cytosol] ⇌ D-Galacturonate [periplasm] + H+ [periplasm] | several | - | - | -
D-Galacturonate diffusion extracellular to periplasm | D-Galacturonate [extracellular space] ⇌ D-Galacturonate [periplasm] | several | - | - | -
D-Galactose diffusion extracellular to periplasm | D-Galactose [extracellular space] ⇌ D-Galactose [periplasm] | several | - | - | -
D-galactose transport via ABC system, periplasmatic | ATP [cytosol] + D-Galactose [periplasm] + H2O [cytosol] → ADP [cytosol] + D-Galactose [cytosol] + H+ [cytosol] + phosphate [cytosol] | several | 3.6.3.17 | - | -
Galactose Transport (Uniport), periplasmatic | D-Galactose [periplasm] ⇌ D-Galactose [cytosol] | several | - | - | -
D-Galactose Transport via Proton Symport, periplasmatic | D-Galactose [periplasm] + 2 H+ [periplasm] → D-Galactose [cytosol] + 2 H+ [cytosol] | several | - | - | -
D-Glucosamine diffusion extracellular to periplasm | D-Glucosamine [extracellular space] ⇌ D-Glucosamine [periplasm] | several | - | - | -
D-glucosamine transport via PEP:Pyr PTS, periplasmatic | D-Glucosamine [periplasm] + Phosphoenolpyruvate [cytosol] → D-Glucosamine 6-phosphate [cytosol] + Pyruvate [cytosol] | several | - | - | -
gamma-butyrobetaine transport, periplasmatic | gamma-butyrobetaine [cytosol] → gamma-butyrobetaine [periplasm] | several | - | - | -
glucuronide-conjugate of 3-methoxy-acetaminophen diffusion extracellular to periplasm | glucuronide-conjugate of 3-methoxy-acetaminophen [extracellular space] ⇌ glucuronide-conjugate of 3-methoxy-acetaminophen [periplasm] | several | - | - | -
Glucuronate transport in via proton symport glucuronide-conjugate of 3-methoxy-acetaminophen, periplasmatic | glucuronide-conjugate of 3-methoxy-acetaminophen [periplasm] + H+ [periplasm] → glucuronide-conjugate of 3-methoxy-acetaminophen [cytosol] + H+ [cytosol] | several | - | - | -
D-gluconate diffusion extracellular to periplasm | D-gluconate [extracellular space] ⇌ D-gluconate [periplasm] | several | - | - | -
D-gluconate transport via proton symport, reversible, periplasmatic | D-gluconate [periplasm] + H+ [periplasm] ⇌ D-gluconate [cytosol] + H+ [cytosol] | several | - | - | -
D-glucarate(2-) diffusion extracellular to periplasm | D-glucarate(2-) [extracellular space] ⇌ D-glucarate(2-) [periplasm] | several | - | - | -
glucarate transport in via proton symport, periplasmatic | D-glucarate(2-) [periplasm] + H+ [periplasm] ⇌ D-glucarate(2-) [cytosol] + H+ [cytosol] | several | - | - | -
D-glucuronate diffusion extracellular to periplasm | D-glucuronate [extracellular space] ⇌ D-glucuronate [periplasm] | several | - | - | -
glucuronate transport in via proton symport, periplasmatic | D-glucuronate [periplasm] + H+ [periplasm] ⇌ D-glucuronate [cytosol] + H+ [cytosol] | several | - | - | -
D-glucose diffusion extracellular to periplasm | D-glucose [extracellular space] ⇌ D-glucose [periplasm] | several | - | - | -
D-glucose transport via ABC system, periplasmatic | ATP [cytosol] + D-glucose [periplasm] + H2O [cytosol] → ADP [cytosol] + D-glucose [cytosol] + H+ [cytosol] + phosphate [cytosol] | several | 3.6.3.17 | - | -
D-glucose transport via PEP:Pyr PTS, periplasmatic | D-glucose [periplasm] + Phosphoenolpyruvate [cytosol] → D-Glucose 6-phosphate [cytosol] + Pyruvate [cytosol] | several | - | - | -
D-glucose transport in via proton symport, periplasmatic | D-glucose [periplasm] + H+ [periplasm] → D-glucose [cytosol] + H+ [cytosol] | several | - | - | -
L-glutamine diffusion extracellular to periplasm | L-glutamine [extracellular space] ⇌ L-glutamine [periplasm] | several | - | - | -
L-glutamine transport via ABC system, periplasmatic | ATP [cytosol] + L-glutamine [periplasm] + H2O [cytosol] → ADP [cytosol] + L-glutamine [cytosol] + H+ [cytosol] + phosphate [cytosol] | several | 3.6.3.21 | - | -
L-glutamine reversible transport via proton symport, periplasmatic | L-glutamine [periplasm] + H+ [periplasm] ⇌ L-glutamine [cytosol] + H+ [cytosol] | several | - | - | -
Galantamine Glucuronide diffusion extracellular to periplasm | Galantamine Glucuronide [extracellular space] ⇌ Galantamine Glucuronide [periplasm] | several | - | - | -
Glucuronate transport in via proton symport Galantamine Glucuronide, periplasmatic | Galantamine Glucuronide [periplasm] + H+ [periplasm] → Galantamine Glucuronide [cytosol] + H+ [cytosol] | several | - | - | -
beta-glucuronidase reaction product export Galantamine, periplasmatic | Galantamine [cytosol] → Galantamine [periplasm] | several | - | - | -
Galantamine diffusion extracellular to periplasm | Galantamine [extracellular space] ⇌ Galantamine [periplasm] | several | - | - | -
L-glutamate diffusion extracellular to periplasm | L-glutamate [extracellular space] ⇌ L-glutamate [periplasm] | several | - | - | -
L-glutamate transport via ABC system, periplasmatic | ATP [cytosol] + L-glutamate [periplasm] + H2O [cytosol] → ADP [cytosol] + L-glutamate [cytosol] + H+ [cytosol] + phosphate [cytosol] | several | 3.6.3.21 | - | -
L-glutamate transport in via proton symport, periplasmatic | L-glutamate [periplasm] + H+ [periplasm] → L-glutamate [cytosol] + H+ [cytosol] | several | - | - | -
Major Facilitator (Mfs) Tcdb:2.A.18.6.3, periplasmatic | L-glutamate [periplasm] + Sodium [periplasm] → L-glutamate [cytosol] + Sodium [cytosol] | several | - | - | -